One subsystem of AGORA2 Providencia alcalifaciens PAL 1, a genome-scale metabolic model of Providencia alcalifaciens PAL 1, version 2.01: 25 reactions and 12 genes.
Reactions are grouped by the subsystem they have in other AGORA2 strains.

1. 2-acyl-glycerophospho-ethanolamine acyltransferase (n-C18:1)
   2-Acyl-sn-glycero-3-phosphoethanolamine (n-C18:1) + ATP + octadecenoate (n-C18:1) -> AMP + phosphatidylethanolamine (dioctadec-11-enoyl, n-C18:1) + Diphosphate  (cytoplasm)
   Genes: HMPREF1566_RS09150 or HMPREF1566_RS09150

2. 2-acyl-glycerophospho-glycerol acyltransferase (n-C16:1)
   2-Acyl-sn-glycero-3-phosphoglycerol (n-C16:1) + ATP + Hexadecenoate (n-C16:1) -> AMP + Phosphatidylglycerol (dihexadec-9-enoyl, n-C16:1) + Diphosphate  (cytoplasm)
   Genes: HMPREF1566_RS09150 or HMPREF1566_RS09150

3. 2-acyl-glycerophospho-glycerol acyltransferase (n-C18:1)
   2-Acyl-sn-glycero-3-phosphoglycerol (n-C18:1) + ATP + octadecenoate (n-C18:1) -> AMP + Phosphatidylglycerol (dioctadec-11-enoyl, n-C18:1) + Diphosphate  (cytoplasm)
   Genes: HMPREF1566_RS09150 or HMPREF1566_RS09150

4. acetyl-CoA C-acyltransferase (butanoyl-CoA) (r), EC 2.3.1.16
   Acetyl-CoA + Butanoyl-CoA <-> 3-Oxohexanoyl-CoA + CoA  (cytoplasm)
   Genes: HMPREF1566_RS01175 or HMPREF1566_RS11220

5. acetyl-CoA C-acyltransferase (hexanoyl-CoA) (r), EC 2.3.1.16
   Acetyl-CoA + Hexanoyl-CoA (n-C6:0CoA) <-> 3-Oxooctanoyl-CoA + CoA  (cytoplasm)
   Genes: HMPREF1566_RS01175 or HMPREF1566_RS11220

6. acetyl-CoA C-acyltransferase (octanoyl-CoA) (r), EC 2.3.1.16
   Acetyl-CoA + Octanoyl-CoA (n-C8:0CoA) <-> 3-Oxodecanoyl-CoA + CoA  (cytoplasm)
   Genes: HMPREF1566_RS11220 or HMPREF1566_RS01175 or HMPREF1566_RS11220 or HMPREF1566_RS01175

7. acetyl-CoA C-acyltransferase (decanoyl-CoA) (r), EC 2.3.1.16
   Acetyl-CoA + Decanoyl-CoA (n-C10:0CoA) <-> 3-Oxododecanoyl-CoA + CoA  (cytoplasm)
   Genes: HMPREF1566_RS11220 or HMPREF1566_RS01175 or HMPREF1566_RS11220 or HMPREF1566_RS01175

8. acetyl-CoA C-acyltransferase (dodecanoyl-CoA) (r), EC 2.3.1.16
   Acetyl-CoA + Dodecanoyl-CoA (n-C12:0CoA) <-> 3-Oxotetradecanoyl-CoA + CoA  (cytoplasm)
   Genes: HMPREF1566_RS01175 or HMPREF1566_RS11220 or HMPREF1566_RS11220 or HMPREF1566_RS01175

9. acetyl-CoA C-acyltransferase (tetradecanoyl-CoA) (r), EC 2.3.1.16
   Acetyl-CoA + Tetradecanoyl-CoA (n-C14:0CoA) <-> 3-oxopalmitoyl-CoA(4-) + CoA  (cytoplasm)
   Genes: HMPREF1566_RS01175 or HMPREF1566_RS11220

10. Acetyl Coenzyme A Carboxylase, EC 6.4.1.2
   Acetyl-CoA + ATP + Bicarbonate -> ADP + H+ + Malonyl-CoA + phosphate  (cytoplasm)
   Genes: HMPREF1566_RS04055 or HMPREF1566_RS17105 or HMPREF1566_RS01340

11. Malonyl Coenzyme A-Acp Transacylase, EC 2.3.1.85
   acyl carrier protein + Malonyl-CoA <-> CoA + Malonyl-[acyl-carrier protein]  (cytoplasm)
   Genes: HMPREF1566_RS02205 or HMPREF1566_RS02215 or HMPREF1566_RS11255

12. Acetyl Coenzyme A Acp Transacylase, EC 2.3.1.38
   acyl carrier protein + Acetyl-CoA <-> Acetyl-ACP + CoA  (cytoplasm)
   Genes: HMPREF1566_RS02215 or HMPREF1566_RS11255

13. gamma-butyrobetainyl-CoA: carnitine CoA transferase, EC 2.8.3.21
   gamma-butyrobetainyl-CoA + L-Carnitine <-> L-Carnitinyl-CoA + gamma-butyrobetaine  (cytoplasm)
   Genes: HMPREF1566_RS08890

14. Carnitine-CoA Ligase
   ATP + CoA + L-Carnitine -> ADP + L-Carnitinyl-CoA + phosphate  (cytoplasm)
   Genes: HMPREF1566_RS08895 or HMPREF1566_RS08895

15. D-Carnitine-CoA Ligase
   ATP + CoA + D-Carnitine -> ADP + D-carnitinyl-CoA + phosphate  (cytoplasm)
   Genes: HMPREF1566_RS08895 or HMPREF1566_RS08895

16. fatty-acid-CoA thioesterase (dodecanoate), EC 3.1.2.2
   Dodecanoyl-CoA (n-C12:0CoA) + H2O -> CoA + laurate + H+  (cytoplasm)
   Genes: HMPREF1566_RS08440

17. fatty-acid-CoA thioesterase (tetradecenoate)
   H2O + Tetradecenoyl-CoA (n-C14:1CoA) -> CoA + H+ + tetradecenoate (n-C14:1)  (cytoplasm)
   Genes: HMPREF1566_RS08440

18. 2-acyl-glycerophospho-ethanolamine acyltransferase (n-C14:1)
   2-Acyl-sn-glycero-3-phosphoethanolamine (n-C14:1) + ATP + tetradecenoate (n-C14:1) -> AMP + phosphatidylethanolamine (ditetradec-7-enoyl, n-C14:1) + Diphosphate  (cytoplasm)
   Genes: HMPREF1566_RS09150 or HMPREF1566_RS09150

19. fatty-acid-CoA thioesterase (hexadecanoate), EC 3.1.2.2, 3.1.2.22
   H2O + Palmitoyl-CoA (n-C16:0CoA) -> CoA + H+ + Hexadecanoate (n-C16:0)  (cytoplasm)
   Genes: HMPREF1566_RS08440

20. 2-acyl-glycerophospho-ethanolamine acyltransferase (n-C16:0), EC 2.3.1.40
   2-Acyl-sn-glycero-3-phosphoethanolamine (n-C16:0) + ATP + Hexadecanoate (n-C16:0) -> AMP + phosphatidylethanolamine (dihexadecanoyl, n-C16:0) + Diphosphate  (cytoplasm)
   Genes: HMPREF1566_RS09150 or HMPREF1566_RS09150

21. 2-acyl-glycerophospho-glycerol acyltransferase (n-C16:0)
   2-Acyl-sn-glycero-3-phosphoglycerol (n-C16:0) + ATP + Hexadecanoate (n-C16:0) -> AMP + Phosphatidylglycerol (dihexadecanoyl, n-C16:0) + Diphosphate  (cytoplasm)
   Genes: HMPREF1566_RS09150 or HMPREF1566_RS09150

22. fatty-acid-CoA thioesterase (octadecanoate), EC 3.1.2.2
   H2O + Stearoyl-CoA (n-C18:0CoA) -> CoA + H+ + octadecanoate (n-C18:0)  (cytoplasm)
   Genes: HMPREF1566_RS08440

23. 2-acyl-glycerophospho-ethanolamine acyltransferase (n-C18:0), EC 2.3.1.40
   2-Acyl-sn-glycero-3-phosphoethanolamine (n-C18:0) + ATP + octadecanoate (n-C18:0) -> AMP + phosphatidylethanolamine (dioctadecanoyl, n-C18:0) + Diphosphate  (cytoplasm)
   Genes: HMPREF1566_RS09150 or HMPREF1566_RS09150

24. 2-acyl-glycerophospho-glycerol acyltransferase (n-C18:0)
   2-Acyl-sn-glycero-3-phosphoglycerol (n-C18:0) + ATP + octadecanoate (n-C18:0) -> AMP + Phosphatidylglycerol (dioctadecanoyl, n-C18:0) + Diphosphate  (cytoplasm)
   Genes: HMPREF1566_RS09150 or HMPREF1566_RS09150

25. fatty-acid-CoA thioesterase (tetradecanoate), EC 3.1.2.2
   H2O + Tetradecanoyl-CoA (n-C14:0CoA) -> CoA + H+ + tetradecanoate (n-C14:0)  (cytoplasm)
   Genes: HMPREF1566_RS08440

Genes: HMPREF1566_RS09150, HMPREF1566_RS01175, HMPREF1566_RS11220, HMPREF1566_RS04055, HMPREF1566_RS17105, HMPREF1566_RS01340, HMPREF1566_RS02215, HMPREF1566_RS11255, HMPREF1566_RS08890, HMPREF1566_RS08895, HMPREF1566_RS08440, HMPREF1566_RS02205

Subsystem: Fatty acid oxidation